kegg:Glycolysis / Gluconeogenesis in Pseudomonas putida KT2440
Subsystem of Pseudomonas putida KT2440 (brsynth/rptools), a genome-scale metabolic model of Pseudomonas putida KT2440. It holds 10 reactions and 16 genes.

1. R3662C7FC, EC 6.2.1.1
   diphosphate + AMP + acetyl-CoA ⇌ CoA + acetate + ATP  (cytoplasm)
   Genes: ACSA1_PSEPK or ACSA2_PSEPK

2. R65796506_2, EC 1.2.1.3, 1.2.1.5
   2 H(+) + NADH + acetate ⇌ H2O + acetaldehyde + NAD(+)  (cytoplasm)
   Genes: Q88QE9_PSEPK

3. R65796506_1, EC 1.2.1.3, 1.2.1.5
   H2O + acetaldehyde + NAD(+) → 2 H(+) + NADH + acetate  (cytoplasm)
   Genes: Q88CC3_PSEPK or Q88H97_PSEPK or Q88JF5_PSEPK or Q88JG9_PSEPK or Q88JR0_PSEPK or Q88QE9_PSEPK

4. R7440BED0, EC 1.1.1.1, 1.1.1.71
   H(+) + NADH + acetaldehyde → ethanol + NAD(+)  (cytoplasm)
   Genes: Q88G86_PSEPK

5. R95BAE1CE, EC 1.2.1.12, 1.2.1.59
   H(+) + NADH + 3-phospho-D-glyceroyl phosphate ⇌ D-glyceraldehyde 3-phosphate + NAD(+) + phosphate  (cytoplasm)
   Genes: Q88P44_PSEPK

6. R9FED80B1, EC 5.3.1.1
   D-glyceraldehyde 3-phosphate ⇌ dihydroxyacetone phosphate  (cytoplasm)
   Genes: TPIS_PSEPK

7. R435A649E, EC 5.4.2.1, 5.4.2.11, 5.4.2.12
   3-phospho-D-glycerate ⇌ 2-phospho-D-glycerate  (cytoplasm)
   Genes: GPMI_PSEPK

8. RD3DAA704, EC 4.2.1.11
   2-phospho-D-glycerate ⇌ H2O + phosphoenolpyruvate  (cytoplasm)
   Genes: ENO_PSEPK

9. RC978DBA, EC 2.7.1.40
   H(+) + ADP + phosphoenolpyruvate → pyruvate + ATP  (cytoplasm)
   Genes: Q88EZ9_PSEPK or Q88N54_PSEPK

10. RFDE90BF1, EC 2.7.2.3
   3-phospho-D-glycerate + ATP ⇌ 3-phospho-D-glyceroyl phosphate + ADP  (cytoplasm)
   Genes: PGK_PSEPK

Genes: ACSA1_PSEPK, ACSA2_PSEPK, GPMI_PSEPK, Q88CC3_PSEPK, Q88H97_PSEPK, Q88JF5_PSEPK, Q88JG9_PSEPK, Q88JR0_PSEPK, Q88QE9_PSEPK, Q88G86_PSEPK, Q88P44_PSEPK, TPIS_PSEPK, Q88EZ9_PSEPK, Q88N54_PSEPK, ENO_PSEPK, PGK_PSEPK